A KEGG organism pathway
Organism: Escherichia coli O104:H4 2009EL-2050 (EAEC) (Prokaryotes > Bacteria > Enterobacteria > Escherichia)
The steps and any description are KEGG's general ones. This genome's genes are matched to them by orthology.

## Reactions
- Geraniol => Geranial. Geraniol + NADP+ <=> Geranial + NADPH + H+ (R03581, EC 1.1.1.183). Catalysed by alcohol/geraniol dehydrogenase (NADP+): O3M_22190.
- 7-Methyl-3-oxo-6-octenoyl-CoA => 5-Methylhex-4-enoyl-CoA. 7-Methyl-3-oxo-6-octenoyl-CoA + CoA <=> 5-Methylhex-4-enoyl-CoA + Acetyl-CoA (R08091, EC 2.3.1.16). Catalysed by acetyl-CoA acyltransferase: fadI (O3M_07735), fadA (O3M_24560).
- (2E)-5-Methylhexa-2,4-dienoyl-CoA => 3-Hydroxy-5-methylhex-4-enoyl-CoA. (2E)-5-Methylhexa-2,4-dienoyl-CoA + H2O <=> 3-Hydroxy-5-methylhex-4-enoyl-CoA (R08093, EC 4.2.1.17). Catalysed by enoyl-CoA hydratase: O3M_13480; 3-hydroxyacyl-CoA dehydrogenase / enoyl-CoA hydratase / 3-hydroxybutyryl-CoA epimerase: fadJ (O3M_07740); 3-hydroxyacyl-CoA dehydrogenase / enoyl-CoA hydratase / 3-hydroxybutyryl-CoA epimerase / enoyl-CoA isomerase: fadB (O3M_24555).
- 3-Hydroxy-5-methylhex-4-enoyl-CoA => 5-Methyl-3-oxo-4-hexenoyl-CoA. 3-Hydroxy-5-methylhex-4-enoyl-CoA + NAD+ <=> 5-Methyl-3-oxo-4-hexenoyl-CoA + NADH + H+ (R08094, EC 1.1.1.35). Catalysed by 3-hydroxyacyl-CoA dehydrogenase / enoyl-CoA hydratase / 3-hydroxybutyryl-CoA epimerase: fadJ; 3-hydroxyacyl-CoA dehydrogenase / enoyl-CoA hydratase / 3-hydroxybutyryl-CoA epimerase / enoyl-CoA isomerase: fadB.
- 5-Methyl-3-oxo-4-hexenoyl-CoA => 3-Methylcrotonyl-CoA. 5-Methyl-3-oxo-4-hexenoyl-CoA + CoA <=> 3-Methylcrotonyl-CoA + Acetyl-CoA (R08095, EC 2.3.1.16). Catalysed by acetyl-CoA acyltransferase: fadI, fadA.
- cis-2-Methyl-5-isopropylhexa-2,5-dienoyl-CoA => 3-Hydroxy-2,6-dimethyl-5-methylene-heptanoyl-CoA. cis-2-Methyl-5-isopropylhexa-2,5-dienoyl-CoA + H2O <=> 3-Hydroxy-2,6-dimethyl-5-methylene-heptanoyl-CoA (R06411, EC 4.2.1.17). Catalysed by enoyl-CoA hydratase: O3M_13480; 3-hydroxyacyl-CoA dehydrogenase / enoyl-CoA hydratase / 3-hydroxybutyryl-CoA epimerase: fadJ; 3-hydroxyacyl-CoA dehydrogenase / enoyl-CoA hydratase / 3-hydroxybutyryl-CoA epimerase / enoyl-CoA isomerase: fadB.
- trans-2-Methyl-5-isopropylhexa-2,5-dienoyl-CoA => 3-Hydroxy-2,6-dimethyl-5-methylene-heptanoyl-CoA. trans-2-Methyl-5-isopropylhexa-2,5-dienoyl-CoA + H2O <=> 3-Hydroxy-2,6-dimethyl-5-methylene-heptanoyl-CoA (R06412, EC 4.2.1.17). Catalysed by enoyl-CoA hydratase: O3M_13480; 3-hydroxyacyl-CoA dehydrogenase / enoyl-CoA hydratase / 3-hydroxybutyryl-CoA epimerase: fadJ; 3-hydroxyacyl-CoA dehydrogenase / enoyl-CoA hydratase / 3-hydroxybutyryl-CoA epimerase / enoyl-CoA isomerase: fadB.
- Nerol => cis-Citral. Nerol + NADP+ <=> cis-Citral + NADPH + H+ (R08083, EC 1.1.1.183). Catalysed by alcohol/geraniol dehydrogenase (NADP+): O3M_22190.

Name of this pathway: Pinene, camphor and geraniol degradation - Escherichia coli O104:H4 2009EL-2050 (EAEC)
KEGG pathway esm00907
Class: Metabolism > Metabolism of terpenoids and polyketides
